A KEGG organism pathway
Organism: Mycolicibacterium gilvum Spyr1 (Prokaryotes > Bacteria > Actinomycetota > Mycolicibacterium)
The steps and any description are KEGG's general ones. This genome's genes are matched to them by orthology.

Genes:
* Mspyr1_45140: DNA-directed RNA polymerase subunit beta [K03043; EC 2.7.7.6]
* Mspyr1_45130: DNA-directed RNA polymerase subunit beta' [K03046; EC 2.7.7.6]
* Mspyr1_43870: DNA-directed RNA polymerase subunit alpha [K03040; EC 2.7.7.6]
* Mspyr1_30800: DNA-directed RNA polymerase, omega subunit [K03060; EC 2.7.7.6]

Name of this pathway: RNA polymerase - Mycolicibacterium gilvum Spyr1
KEGG pathway msp03020
Class: Genetic Information Processing > Transcription
